One subsystem of Path2Models BMID000000140300, a genome-scale metabolic model of Streptococcus pneumoniae (strain 670-6B): 8 reactions and 12 genes.
The model assigns no subsystems; reactions are grouped by the KEGG pathway of their KEGG reaction, so a group may be only a fragment of its pathway. Arrows are two-way because the pipeline did not curate directions.

- H(+) + beta-D-glucose 6-phosphate(2-) + ADP <=> ATP + D-glucopyranose in the intracellular. ATP:D-glucose 6-phosphotransferase (EC 2.7.1.1, 2.7.1.2), encoded by SP670_0727. KEGG R00299.
- H(+) + dTDP-4-dehydro-6-deoxy-L-mannose(2-) + NADPH <=> NADP(+) + dTDP-6-deoxy-beta-L-mannose in the intracellular. dTDP-6-deoxy-L-talose:NADP+ 4-oxidoreductase (EC 1.1.1.133, 1.1.1.134), encoded by SP670_0431 or MetaCyc_GHX7_433_MONOMER. KEGG R02776, R02777.
- dTDP-4-dehydro-6-deoxy-L-mannose(2-) <=> dTDP-4-dehydro-6-deoxy-alpha-D-glucose in the intracellular. dTDP-4-dehydro-6-deoxy-D-glucose 3,5-epimerase (EC 5.1.3.13), encoded by SP670_0429 or MetaCyc_GHX7_431_MONOMER. KEGG R06514.
- H2O + dTDP-4-dehydro-6-deoxy-alpha-D-glucose <=> dTDP-alpha-D-glucose in the intracellular. dTDPglucose 4,6-hydro-lyase (EC 4.2.1.46), encoded by SP670_0430 or MetaCyc_GHX7_432_MONOMER. KEGG R06513.
- H(+) + diphosphate(3-) + dTDP-alpha-D-glucose <=> H(+) + dTTP(3-) + alpha-D-glucose 1-phosphate(2-) in the intracellular. dTTP:alpha-D-glucose-1-phosphate thymidylyltransferase (EC 2.7.7.24, 2.7.7.33), encoded by SP670_0428 or MetaCyc_GHX7_430_MONOMER. KEGG R02328.
- beta-D-glucose 6-phosphate(2-) <=> alpha-D-glucose 1-phosphate(2-) in the intracellular. alpha-D-Glucose 1-phosphate 1,6-phosphomutase (EC 5.4.2.2, 5.4.2.5), encoded by SP670_0799. KEGG R08639.
- beta-D-glucose 6-phosphate(2-) <=> 1D-myo-inositol 3-phosphate(2-) in the intracellular. 1D-myo-inositol-3-phosphate lyase (isomerizing) (EC 5.5.1.4), no gene assigned. KEGG R07324.
- H2O + 1D-myo-inositol 3-phosphate(2-) <=> myo-inositol + phosphate in the intracellular. 1D-myo-Inositol 3-phosphate phosphohydrolase (EC 3.1.3.25), encoded by SP670_0894 or MetaCyc_GHX7_890_MONOMER. KEGG R01187.

Genes: SP670_0727, SP670_0894, MetaCyc_GHX7_890_MONOMER, SP670_0431, MetaCyc_GHX7_433_MONOMER, SP670_0429, MetaCyc_GHX7_431_MONOMER, SP670_0430, MetaCyc_GHX7_432_MONOMER, SP670_0428, MetaCyc_GHX7_430_MONOMER, SP670_0799

Subsystem: Streptomycin biosynthesis